Gut microbiome atlas model msp_0362, a genome-scale metabolic model of Clostridium saudiense (metagenomic species pangenome msp_0362): subsystems with one or two reactions
The model file names no subsystems; reactions are grouped by the subsystem or pathway that their identifiers have in BiGG, VMH, KEGG or MetaCyc, so a group may be only a fragment of its pathway.

1. Pyrophosphate phosphohydrolase, EC 3.6.1.1
   H2O + PPi → 2 Phosphate + 2 H+  (cytosol)
Subsystem: (aminomethyl)phosphonate degradation

1. D-Ribulose 1,5-bisphosphate carboxy-lyase (dimerizing), EC 4.1.1.39
   H2O + CO2 + D-Ribulose 1,5-bisphosphate → 2 H+ + 2 3-Phosphoglycerate  (cytosol)
2. D-Fructose 6-phosphate:D-glyceraldehyde-3-phosphate glycolaldehyde, EC 2.2.1.1
   D-fructose-6-phosphate + Glyceraldehyde3-phosphate ⇌ D-Xylulose5-phosphate + D-Erythrose4-phosphate  (cytosol)
Subsystem: Carbon fixation in photosynthetic organisms

1. pyruvate:NAD+ 2-oxidoreductase (CoA-acetylating), EC 1.2.4.1, 1.8.1.4, 2.3.1.12, 1.2.1.51
   NAD + CoA + Pyruvate → NADH + CO2 + Acetyl-CoA  (cytosol)
Subsystem: pyruvate fermentation to acetate and lactate I

1. Acetyl-CoA:orthophosphate acetyltransferase, EC 2.3.1.8
   Phosphate + Acetyl-CoA + H+ ⇌ CoA + Acetylphosphate  (cytosol)
2. ATP:acetate phosphotransferase, EC 2.7.2.1, 2.7.2.15
   ADP + Acetylphosphate → ATP + Acetate + H+  (cytosol)
Subsystem: Taurine and hypotaurine metabolism

1. D-Glucose-1-phosphate phosphohydrolase, EC 3.1.3.10
   H2O + Glucose-1-phosphate → Phosphate + D-Glucose + H+  (cytosol)
Subsystem: glucose and glucose-1-phosphate degradation

1. GTP 7,8-8,9-dihydrolase, EC 3.5.4.16
   H2O + GTP → Formate + H+ + 7,8-Dihydroneopterin 3'-triphosphate  (cytosol)
Subsystem: superpathway of chorismate metabolism

1. O-Acetyl-L-homoserine acetate-lyase (adding methanethiol), EC 2.5.1.49, 4.2.99.10
   MTTL + O-Acetyl-L-homoserine → Acetate + L-Methionine + H+  (cytosol)
Subsystem: S-methyl-5-thio-alpha-D-ribose 1-phosphate degradation II

1. Phosphoenolpyruvate:glycerone phosphotransferase, EC 2.7.1.121
   Phosphoenolpyruvate + Glycerone → Pyruvate + Glycerone-phosphate  (cytosol)
Subsystem: glycerol degradation V

1. Biotin:CoA ligase (AMP-forming), EC 6.2.1.11, 6.3.4.9, 6.3.4.10, 6.3.4.11, 6.3.4.15
   PPi + Biotinyl-5-AMP → ATP + H+ + BIOT  (cytosol)
2. Biotinyl-5'-AMP:apo-[carboxylase] ligase (AMP-forming), EC 6.3.4.9, 6.3.4.10, 6.3.4.11, 6.3.4.15
   Biotinyl-5-AMP + Apo-[carboxylase] → AMP + Holo-[carboxylase]  (cytosol)
Subsystem: Biotin metabolism

1. Acetyl-CoA:acetyl-CoA C-acetyltransferase, EC 2.3.1.9, 2.3.1.16
   CoA + 3-Oxohexanoyl-CoA → Acetyl-CoA + Butyryl-CoA  (cytosol)
Subsystem: Fatty acid elongation

1. myo-Inositol 1-phosphate phosphahydrolase, EC 3.1.3.25
   H2O + Inositol 1-phosphate → Phosphate + H+ + L-Inositol  (cytosol)
2. myo-Inositol 4-phosphate phosphahydrolase, EC 3.1.3.25
   H2O + Inositol 4-phosphate → Phosphate + H+ + L-Inositol  (cytosol)
Subsystem: Inositol phosphate metabolism

1. D-Arabinose-5-phosphate ketol-isomerase, EC 5.3.1.13
   D-Arabinose5-phosphate ⇌ D-Ribulose5-phosphate  (cytosol)
Subsystem: superpathway of (Kdo)2-lipid A biosynthesis

1. UDP galactose:undecaprenyl-phosphate galactose phosphotransferase, EC 2.7.8.6
   UDP-galactose + Undecaprenylphosphate ⇌ UMP + alpha-D-Galactosyl-diphosphoundecaprenol  (cytosol)
Subsystem: succinoglycan biosynthesis

1. ATP:Sedoheptulose 7-phosphate 1-phosphotransferase, EC 2.7.1.11
   ATP + Sedoheptulose7-phosphate → ADP + Sedoheptulose 1,7-bisphosphate  (cytosol)
Subsystem: sedoheptulose bisphosphate bypass

1. L-Aspartate-4-semialdehyde hydro-lyase (adding pyruvate and, EC 4.2.1.52
   Pyruvate + L-Aspartate4-semialdehyde → 2 H2O + H+ + Dihydrodipicolinate  (cytosol)
Subsystem: L-lysine biosynthesis I

1. CTP:choline-phosphate cytidylyltransferase, EC 2.7.7.15
   CTP + H+ + 2-Trimethylaminoethylphosphonate ⇌ PPi + CMP-2-trimethylaminoethylphosphonate  (cytosol)
2. acetyl-CoA:demethylphosphinothricin N-acetyltransferase, EC 2.3.1.-, 2.3.1.183
   Acetyl-CoA + Demethylphosphinothricin ⇌ CoA + N-Adpt  (cytosol)
Subsystem: Phosphonate and phosphinate metabolism

1. rxn02078, EC 2.4.1.17
   H+ + UDPglucuronate + Tretin M → UDP + Retinoyl glucuronide  (cytosol)
Subsystem: Retinol metabolism

1. 3,4-Dihydroxyphenylacetate:oxygen 2,3-oxidoreductase (decyclizing), EC 1.13.11.15
   O2 + Homoprotocatechuate → H+ + 5-Carboxymethyl-2-hydroxymuconic semialdehyde  (cytosol)
2. 3,4-Dihydroxyphenylethyleneglycol:NAD+ oxidoreductase, EC 1.1.1.1
   NADH + H+ + 3,4-Dihydroxymandelaldehyde → NAD + 3,4-Dihydroxyphenylethyleneglycol  (cytosol)
Subsystem: Tyrosine metabolism

1. O3-Acetyl-L-serine acetate-lyase (adding hydrogen sulfide), EC 2.5.1.47
   O-Acetyl-L-serine + Selenide ⇌ Acetate + H+ + Selenocysteine  (cytosol)
Subsystem: superpathway of seleno-compound metabolism

1. 3-Ketolactose galactohydrolase, EC 3.2.1.23
   H2O + 3-Ketolactose → beta-D-Glucose + 3-Keto-beta-D-galactose  (cytosol)
Subsystem: lactose degradation II

1. beta-D-Glucosyl-2-coumarinate glucohydrolase, EC 3.2.1.21
   H2O + beta-D-Glucosyl-2-coumarinate → D-Glucose + 2-Coumarinate  (cytosol)
2. S-adenosyl-L-methionine:caffeoyl-CoA 3-O-methyltransferase, EC 2.1.1.104
   S-Adenosyl-L-methionine + 5-Hydroxyferuloyl-CoA ⇌ S-Adenosyl-homocysteine + H+ + Sinapoyl-CoA  (cytosol)
Subsystem: Phenylpropanoid biosynthesis

1. Chloroacetic acid halidohydrolase, EC 3.8.1.2, 3.8.1.3
   H2O + Chloroacetic acid ⇌ H+ + Cl- + Glycolate  (cytosol)
Subsystem: Chlorocyclohexane and chlorobenzene degradation

1. AMID5, EC 3.5.1.4
   H2O + Acrylamide → NH3 + Acrylate  (cytosol)
2. phenylacetonitrile aminohydrolase, EC 3.5.5.1
   NH3 + PACT → 2 H2O + H+ + Benzyl cyanide  (cytosol)
Subsystem: Styrene degradation

1. UDP-N-acetyl-D-mannosamine:N-acetyl-beta-D-, EC 2.4.1.187
   UDP-N-acetyl-D-mannosamine + Undecaprenyl diphospho N-acetyl-glucosamine ⇌ UDP + N-Acetyl-beta-D-mannosaminyl-1,4-N-acetyl-D- glucosaminyldiphosphoundecaprenol  (cytosol)
Subsystem: poly(ribitol phosphate) wall teichoic acid biosynthesis I (B. subtilis)

1. (S)-3-Hydroxybutanoyl-CoA:NADP+ oxidoreductase, EC 1.1.1.157
   NADPH + H+ + Acetoacetyl-CoA → NADP + 3-Hydroxybutanoyl-CoA  (cytosol)
Subsystem: acetyl-CoA fermentation to butanoate II

1. Acylamide aminohydrolase, EC 3.5.1.4
   H2O + Benzamide → NH3 + Benzoate  (cytosol)
2. Nitrile aminohydrolase, EC 3.5.5.1
   2 H2O + Cyanobenzene ⇌ NH3 + Benzoate  (cytosol)
Subsystem: Aminobenzoate degradation

1. Aldehyde:NAD+ oxidoreductase, EC 1.2.1.3
   H2O + NAD + Perillaldehyde → NADH + 2 H+ + Perillic acid  (cytosol)
2. (+)-limonene,NADH:oxygen oxidoreductase, EC 1.14.13.-
   NADH + O2 + H+ + (+)-Limonene → H2O + NAD + Limonene oxide  (cytosol)
Subsystem: Limonene and pinene degradation

1. sedoheptulose-7-phosphate:D-glyceraldehyde-3-phosphate, EC 2.2.1.1
   ribose-5-phosphate + Aminofructose 6-phosphate → Sedoheptulose7-phosphate + Iminoerythrose 4-phosphate  (cytosol)
Subsystem: Biosynthesis of ansamycins

1. alcohol:NAD+ oxidoreductase, EC 1.1.1.1
   NADH + H+ + 1-Naphthaldehyde → NAD + 1-Naphthalenemethanol  (cytosol)
2. alcohol:NAD+ oxidoreductase, EC 1.1.1.1
   NADH + H+ + 2-Naphthaldehyde → NAD + (2-Naphthyl)methanol  (cytosol)
Subsystem: Naphthalene degradation

1. 1,2-Dihydronaphthalene-1,2-diol dehydrogenase, EC 1.3.1.20
   NADP + 1,2-Dihydronaphthalene-1,2-diol → NADPH + H+ + 1,2-Naphthalenediol  (cytosol)
2. UDP-glucuronate beta-D-glucuronosyltransferase, EC 2.4.1.17
   UDPglucuronate + Trichloroethanol ⇌ UDP + Urochloralic acid  (cytosol)
Subsystem: Metabolism of xenobiotics by cytochrome P450

1. S-adenosyl-L-methionine:precorrin-1 C-methyltransferase, EC 2.1.1.107
   S-Adenosyl-homocysteine + H+ + Precorrin 2 → S-Adenosyl-L-methionine + Precorrin 1  (cytosol)
2. S-adenosyl-L-methionine:uroporphyrinogen-III C-methyltransferase, EC 2.1.1.107
   S-Adenosyl-homocysteine + H+ + Precorrin 1 → S-Adenosyl-L-methionine + UroporphyrinogenIII  (cytosol)
Subsystem: adenosylcobalamin biosynthesis II (aerobic)

1. fatty-acid--CoA ligase (tetradecanoate), EC 6.2.1.3
   ATP + CoA + H+ + Myristic acid → PPi + AMP + Myristoyl-CoA  (cytosol)
Subsystem: long-chain fatty acid activation

1. GDPmannose:dolichyl-phosphate O-beta-D-mannosyltransferase, EC 2.4.1.83
   GDP-mannose + Dolichyl phosphate ⇌ GDP + Dolichyl phosphate D-mannose  (cytosol)
Subsystem: N-Glycan biosynthesis

1. S-(5-deoxy-D-ribos-5-yl)-L-homocysteine homocysteine-lyase, EC 4.4.1.21
   S-Ribosylhomocysteine → Homocysteine + 4-5-dihydroxy-2-3-pentanedione  (cytosol)
Subsystem: S-adenosyl-L-methionine cycle I

1. D-Ornithine:2-oxoglutarate aminotransferase, EC 2.6.1.21
   D-Ornithine + 2-Oxo acid ⇌ H+ + 2-Oxo-5-aminovalerate + D-Amino acid  (cytosol)
2. D-Arginine:2-oxoglutarate aminotransferase, EC 2.6.1.21
   D-Arginine + 2-Oxo acid ⇌ H+ + 2-Oxo-5-guanidinopentanoate + D-Amino acid  (cytosol)
Subsystem: D-Arginine and D-ornithine metabolism

1. Acetyl-CoA:1-alkyl-sn-glycero-3-phosphate 2-O-acetyltransferase, EC 2.3.1.51
   Acyl-CoA + 1-Alkyl-sn-glycero-3-phosphate → CoA + 2-Acyl-1-alkyl-sn-glycero-3-phosphate  (cytosol)
Subsystem: Ether lipid metabolism

1. (R)-3-Hydroxytetradecanoly-[acyl-carrier-protein]:UDP-N-acetyl-, EC 2.3.1.129
   UDP-N-acetylglucosamine + HMA → UDP-3-O-(beta-hydroxymyristoyl)-N-acetylglucosamine + ACP  (cytosol)
Subsystem: Lipopolysaccharide biosynthesis

1. N-Acetyl-D-galactosaminyl-(N-acetylneuraminyl)-D-galactosyl-D-, EC 3.2.1.52
   H2O + GM2 → N-Acetyl-D-chondrosamine + GM3  (cytosol)
Subsystem: Glycosphingolipid biosynthesis - ganglio series

1. Penicillin hydrolase, EC 3.5.2.6
   H2O + Penam → H+ + Penicilloic acid  (cytosol)
Subsystem: Penicillin and cephalosporin biosynthesis

1. rxn07405, EC 2.4.1.-
   2 UDP-glucose + Zeaxanthin → 2 UDP + Zeaxanthin diglucoside  (cytosol)
Subsystem: Carotenoid biosynthesis

1. rxn07456, EC 6.3.5.5
   2 ATP + NH3 + H2CO3 → 2 ADP + Phosphate + H+ + Carbamoylphosphate  (cytosol)
Subsystem: UREA CYCLE

1. D-Ala-D-Ala dipeptidase, EC 3.4.13.22, 3.4.17.14
   H2O + Ala-Ala ⇌ 2 D-Alanine  (cytosol)
Subsystem: vancomycin resistance I

1. rxn07573, EC 1.1.1.-
   NADPH + H+ + 3-Oxostearoyl-CoA → NADP + 3-Hydroxystearoyl-CoA  (cytosol)
Subsystem: Biosynthesis of unsaturated fatty acids

1. octanoyl-[acp]:protein N6-octanoyltransferase, EC 2.3.1.181
   Octanoyl-ACP + Apoprotein → H+ + ACP + Protein N6-(octanoyl)lysine  (cytosol)
Subsystem: Lipoic acid metabolism

1. UDP-N-acetylglucosamine:undecaprenylphosphate N-acetylglucosamine -1-phosphate transferase, EC 2.7.8.33
   UDP-N-acetylglucosamine + Undecaprenylphosphate ⇌ UMP + Undecaprenyl diphospho N-acetyl-glucosamine  (cytosol)
Subsystem: enterobacterial common antigen biosynthesis

1. enoyl-[acyl-carrier-protein] reductase (NADH) (n-C16:0), EC 1.3.1.9
   NADH + H+ + (2E)-Hexadecenoyl-[acp] → NAD + Palmitoyl-ACP  (cytosol)
2. fatty-acyl-ACP hydrolase, EC 3.1.2.14
   H2O + Palmitoyl-ACP → H+ + Palmitate + ACP  (cytosol)
Subsystem: superpathway of fatty acid biosynthesis II (plant)

1. ketol-acid reductoisomerase (2-Acetolactate), EC 1.1.1.86
   NADPH + H+ + 2-Aceto-2-hydroxybutanoate → NADP + 2,3-Dihydroxy-3-methylvalerate  (cytosol)
Subsystem: superpathway of branched chain amino acid biosynthesis

1. Spermidine acetyltransferase, EC 2.3.1.57
   Acetyl-CoA + Spermidine → CoA + H+ + N1-Acetylspermidine  (cytosol)
Subsystem: spermine and spermidine degradation I

1. stearoyl-glycerol-3-phosphate O-acyltransferase, EC 2.3.1.15
   Glycerol-3-phosphate + strcoa → CoA + 1-octadecanoyl-sn-glycerol 3-phosphate  (cytosol)
Subsystem: superpathway of phospholipid biosynthesis I (bacteria)

1. beta-D-glucuronoside glucuronosohydrolase, EC 3.2.1.31
   H2O + Luteolin 7-O-[beta-D-glucuronosyl-(1->2)-beta-D-glucuronide]-4'-O-beta-D- glucuronide → Glucuronate + Luteolin 7-O-beta-D-diglucuronide  (cytosol)
Subsystem: Flavone and flavonol biosynthesis

1. S-sulfanylglutathione:oxygen oxidoreductase, EC 1.13.11.18
   H2O + O2 + S-Sulfanylglutathione → GSH + Sulfite  (cytosol)
Subsystem: sulfide oxidation III (persulfide dioxygenase)

1. 2-dehydro-L-idonate:NADP+ 5-oxidoreductase, EC 1.1.1.274
   NADP + L-Sorbosonate ⇌ NADPH + H+ + 2,5-diketo-D-gluconate  (cytosol)
Subsystem: ketogluconate metabolism

1. ATP synthase (four protons for one ATP) (periplasm), EC 3.6.3.14, 7.1.2.2
   ADP [cytosol] + Phosphate [cytosol] + 4 H+ [extracellularC] → H2O [cytosol] + ATP [cytosol] + 3 H+ [cytosol]
Subsystem: ATP biosynthesis

1. 4-Methyl-2-oxopentanoate:NAD+ oxidoreductase, EC 1.2.1.25
   ADP + Phosphate + Isovaleryl-CoA → ATP + CoA + Isovaleric acid  (cytosol)
Subsystem: L-leucine degradation I